long chain fatty acid ester synthesis (engineered) in an organism or community that the file does not name
Subsystem of B_thetaiotaomicron_VPI5482 (cumbof/muODE), a genome-scale metabolic model of an organism or community that the file does not name. It holds 35 reactions and 4 genes.

reaction | equation | compartment | EC | gene rule | PMID
pyruvate:thiamin diphosphate acetaldehydetransferase (decarboxylating) | Pyruvate + H+ + TPP -> CO2 + 2-Hydroxyethyl-ThPP | cytosol | 2.2.1.6 | NC_004663_1_2134 | -
Butanoate:CoA ligase (AMP-forming) | ATP + CoA + Butyrate -> H+ + AMP + PPi + Butyryl-CoA | cytosol | 6.2.1.2, 6.2.1.3 | NC_004663_1_2842 or NC_004663_1_3641 or NC_004663_1_3855 | -
Palmitate:CoA ligase (AMP-forming) | ATP + CoA + Palmitate -> H+ + AMP + PPi + Palmitoyl-CoA | cytosol | 6.2.1.2, 6.2.1.3 | NC_004663_1_2842 or NC_004663_1_3641 or NC_004663_1_3855 | -
FACOAL140(ISO) | ATP + CoA + fa1 -> AMP + PPi + fa1coa | cytosol | 6.2.1.2, 6.2.1.3 | NC_004663_1_2842 or NC_004663_1_3641 or NC_004663_1_3855 | -
FACOAL150(anteiso) | ATP + CoA + fa4 -> AMP + PPi + fa4coa | cytosol | 6.2.1.2, 6.2.1.3 | NC_004663_1_2842 or NC_004663_1_3641 or NC_004663_1_3855 | -
FACOAL150(ISO) | ATP + CoA + fa3 -> AMP + PPi + fa3coa | cytosol | 6.2.1.2, 6.2.1.3 | NC_004663_1_2842 or NC_004663_1_3641 or NC_004663_1_3855 | -
FACOAL160(ISO) | ATP + CoA + fa6 -> AMP + PPi + fa6coa | cytosol | 6.2.1.2, 6.2.1.3 | NC_004663_1_2842 or NC_004663_1_3641 or NC_004663_1_3855 | -
FACOAL170(anteiso) | ATP + CoA + fa12 -> AMP + PPi + fa12coa | cytosol | 6.2.1.2, 6.2.1.3 | NC_004663_1_2842 or NC_004663_1_3641 or NC_004663_1_3855 | -
FACOAL170(ISO) | ATP + CoA + fa11 -> AMP + PPi + fa11coa | cytosol | 6.2.1.2, 6.2.1.3 | NC_004663_1_2842 or NC_004663_1_3641 or NC_004663_1_3855 | -
acyl-coenzyme A ligase | ATP + CoA + Myristic acid -> H+ + AMP + PPi + Myristoyl-CoA | cytosol | 6.2.1.2, 6.2.1.3 | NC_004663_1_2842 or NC_004663_1_3641 or NC_004663_1_3855 | -
fatty-acid-CoA ligase (decanoate transport via vectoral Co-A coupling) | ATP [cytosol] + CoA [cytosol] + H+ [extracellular space] + Decanoate [extracellular space] -> 2 H+ [cytosol] + AMP [cytosol] + PPi [cytosol] + Decanoyl-CoA [cytosol] | several | 6.2.1.2, 6.2.1.3 | NC_004663_1_2842 or NC_004663_1_3641 or NC_004663_1_3855 | -
fatty-acid-CoA ligase (dodecanoate transport via vectoral Co-A coupling) | ATP [cytosol] + CoA [cytosol] + H+ [extracellular space] + ddca [extracellular space] -> 2 H+ [cytosol] + AMP [cytosol] + PPi [cytosol] + Lauroyl-CoA [cytosol] | several | 6.2.1.2, 6.2.1.3 | NC_004663_1_2842 or NC_004663_1_3641 or NC_004663_1_3855 | -
fatty-acid-CoA ligase (tetradecanoate transport via vectoral Co-A coupling) | ATP [cytosol] + CoA [cytosol] + H+ [extracellular space] + Myristic acid [extracellular space] -> 2 H+ [cytosol] + AMP [cytosol] + PPi [cytosol] + Myristoyl-CoA [cytosol] | several | 6.2.1.2, 6.2.1.3 | NC_004663_1_2842 or NC_004663_1_3641 or NC_004663_1_3855 | -
fatty-acid-CoA ligase (tetradecenoate transport via vectoral Co-A coupling) | ATP [cytosol] + CoA [cytosol] + H+ [extracellular space] + tetradecenoate [extracellular space] -> H+ [cytosol] + AMP [cytosol] + PPi [cytosol] + Tetradecenoyl-CoA [cytosol] | several | 6.2.1.2, 6.2.1.3 | NC_004663_1_2842 or NC_004663_1_3641 or NC_004663_1_3855 | -
fatty-acid-CoA ligase (hexadecanoate transport via vectoral Co-A coupling) | ATP [cytosol] + CoA [cytosol] + H+ [extracellular space] + Palmitate [extracellular space] -> 2 H+ [cytosol] + AMP [cytosol] + PPi [cytosol] + Palmitoyl-CoA [cytosol] | several | 6.2.1.2, 6.2.1.3 | NC_004663_1_2842 or NC_004663_1_3641 or NC_004663_1_3855 | -
fatty-acid-CoA ligase (hexadecenoate transport via vectoral Co-A coupling) | ATP [cytosol] + CoA [cytosol] + H+ [extracellular space] + hexadecenoate [extracellular space] -> H+ [cytosol] + AMP [cytosol] + PPi [cytosol] + Hexadecenoyl-CoA [cytosol] | several | 6.2.1.2, 6.2.1.3 | NC_004663_1_2842 or NC_004663_1_3641 or NC_004663_1_3855 | -
fatty-acid-CoA ligase (octadecanoate transport via vectoral Co-A coupling) | ATP [cytosol] + CoA [cytosol] + H+ [extracellular space] + ocdca [extracellular space] -> 2 H+ [cytosol] + AMP [cytosol] + PPi [cytosol] + strcoa [cytosol] | several | 6.2.1.2, 6.2.1.3 | NC_004663_1_2842 or NC_004663_1_3641 or NC_004663_1_3855 | -
fatty-acid-CoA ligase (octadecenoate transport via vectoral Co-A coupling) | ATP [cytosol] + CoA [cytosol] + H+ [extracellular space] + octadecenoate [extracellular space] -> H+ [cytosol] + AMP [cytosol] + PPi [cytosol] + Octadecenoyl-CoA [cytosol] | several | 6.2.1.2, 6.2.1.3 | NC_004663_1_2842 or NC_004663_1_3641 or NC_004663_1_3855 | -
fatty-acid-CoA ligase (hexanoate transport via vectoral Co-A coupling) | ATP [cytosol] + CoA [cytosol] + H+ [extracellular space] + Hexanoate [extracellular space] -> 2 H+ [cytosol] + AMP [cytosol] + PPi [cytosol] + Hexanoyl-CoA [cytosol] | several | 6.2.1.2, 6.2.1.3 | NC_004663_1_2842 or NC_004663_1_3641 or NC_004663_1_3855 | -
fatty-acid-CoA ligase (octanoate transport via vectoral Co-A coupling) | ATP [cytosol] + CoA [cytosol] + H+ [extracellular space] + octanoate [extracellular space] -> 2 H+ [cytosol] + AMP [cytosol] + PPi [cytosol] + Octanoyl-CoA [cytosol] | several | 6.2.1.2, 6.2.1.3 | NC_004663_1_2842 or NC_004663_1_3641 or NC_004663_1_3855 | -
octanoyl-CoA ligase | ATP + CoA + octanoate -> H+ + AMP + PPi + Octanoyl-CoA | cytosol | 6.2.1.2, 6.2.1.3 | NC_004663_1_2842 or NC_004663_1_3641 or NC_004663_1_3855 | -
fatty-acid--CoA ligase (octadecynoate) | ATP + CoA + octadecynoate -> AMP + PPi + Octadecynoyl-CoA | cytosol | 6.2.1.2, 6.2.1.3 | NC_004663_1_2842 or NC_004663_1_3641 or NC_004663_1_3855 | -
acyl-coenzyme A ligase | ATP + CoA + ocdca -> H+ + AMP + PPi + strcoa | cytosol | 6.2.1.2, 6.2.1.3 | NC_004663_1_2842 or NC_004663_1_3641 or NC_004663_1_3855 | -
acyl-coenzyme A ligase | ATP + CoA + ddca -> H+ + AMP + PPi + Lauroyl-CoA | cytosol | 6.2.1.2, 6.2.1.3 | NC_004663_1_2842 or NC_004663_1_3641 or NC_004663_1_3855 | -
fatty-acid--CoA ligase (decanoate), peroxisomal | ATP + CoA + Decanoate -> H+ + AMP + PPi + Decanoyl-CoA | cytosol | 6.2.1.2, 6.2.1.3 | NC_004663_1_2842 or NC_004663_1_3641 or NC_004663_1_3855 | -
fatty-acid--CoA ligase (Iso-C16:1) | ATP + CoA + Fatty acid (Iso-C16:1) <-> H+ + AMP + PPi + Iso-C16:1 CoA | cytosol | 6.2.1.2, 6.2.1.3 | NC_004663_1_2842 or NC_004663_1_3641 or NC_004663_1_3855 | -
fatty-acid--CoA ligase (anteiso-C17:1) | ATP + CoA + Fatty acid (Anteiso-C17:1) <-> H+ + AMP + PPi + Anteiso-C17:1 CoA | cytosol | 6.2.1.2, 6.2.1.3 | NC_004663_1_2842 or NC_004663_1_3641 or NC_004663_1_3855 | -
fatty-acid--CoA ligase (Iso-C17:1) | ATP + CoA + Fatty acid (Iso-C17:1) <-> H+ + AMP + PPi + Iso-C17:1 CoA | cytosol | 6.2.1.2, 6.2.1.3 | NC_004663_1_2842 or NC_004663_1_3641 or NC_004663_1_3855 | -
fatty-acid--CoA ligase (Iso-C14:0) | ATP + CoA + fa1 -> AMP + PPi + Iso-C14:0 CoA | cytosol | 6.2.1.2, 6.2.1.3 | NC_004663_1_2842 or NC_004663_1_3641 or NC_004663_1_3855 | -
fatty-acid--CoA ligase (anteiso-C15:0) | ATP + CoA + fa4 -> AMP + PPi + Anteiso-C15:0 CoA | cytosol | 6.2.1.2, 6.2.1.3 | NC_004663_1_2842 or NC_004663_1_3641 or NC_004663_1_3855 | -
fatty-acid--CoA ligase (Iso-C15:0) | ATP + CoA + fa3 -> AMP + PPi + Iso-C15:0 CoA | cytosol | 6.2.1.2, 6.2.1.3 | NC_004663_1_2842 or NC_004663_1_3641 or NC_004663_1_3855 | -
fatty-acid--CoA ligase (Iso-C16:0) | ATP + CoA + fa6 -> AMP + PPi + Iso-C16:0 CoA | cytosol | 6.2.1.2, 6.2.1.3 | NC_004663_1_2842 or NC_004663_1_3641 or NC_004663_1_3855 | -
fatty-acid--CoA ligase (Iso-C17:0) | ATP + CoA + fa11 -> AMP + PPi + Iso-C17:0 CoA | cytosol | 6.2.1.2, 6.2.1.3 | NC_004663_1_2842 or NC_004663_1_3641 or NC_004663_1_3855 | -
acyl coa transferase (c18:1(c9)) | ATP + CoA + Oleate -> H+ + AMP + PPi + cis-octadec-9-enoyl-coa | cytosol | 6.2.1.2, 6.2.1.3 | NC_004663_1_2842 or NC_004663_1_3641 or NC_004663_1_3855 | -
4-Methyl-2-oxopentanoate decarboxylase | H+ + 4MOP -> CO2 + 3-Methylbutanal | cytosol | 4.1.1.72 | - | -